Achromobacter xylosoxidans NJ7201_G1323 (cristalzucsd/Achromobacter_xylosoxidans): Glycerophospholipid metabolism (part 1 of 2)
Organism: Achromobacter xylosoxidans
157 reactions and 31 genes.
The model file names no subsystems; reactions are grouped by the subsystem or pathway that their identifiers have in BiGG, VMH, KEGG or MetaCyc, so a group may be only a fragment of its pathway.

1. Glycerophosphodiester phosphodiesterase (Glycerophosphocholine), EC 3.1.4.46, 3.1.4.2
   Sn-Glycero-3-phosphocholine + H2O => H+ + Glycerol 3-phosphate + Choline  (cytoplasm)
   Genes: fig|85698.285.peg.2660

2. Phosphatidylglycerol synthase (n-C18:0), EC 2.7.8.5
   Glycerol 3-phosphate + CDP-1,2-dioctadecanoylglycerol => H+ + CMP + Phosphatidylglycerophosphate (dioctadecanoyl, n-C18:0)  (cytoplasm)
   Genes: fig|85698.285.peg.3886

3. Phosphatidylglycerol phosphate phosphatase (n-C18:0), EC 3.1.3.27
   H2O + Phosphatidylglycerophosphate (dioctadecanoyl, n-C18:0) => Phosphate + Phosphatidylglycerol (dioctadecanoyl, n-C18:0)  (cytoplasm)
   Genes: fig|85698.285.peg.804

4. Glycerol-3-phosphate acyltransferase (C14:1), EC 2.3.1.15
   Glycerol 3-phosphate + Cis-tetradec-7-enoyl-[acyl-carrier protein] (n-C14:1) => 1-tetradec-7-enoyl-sn-glycerol 3-phosphate + Acyl carrier protein  (cytoplasm)
   Genes: fig|85698.285.peg.4752

5. 1-tetradec-7-enoyl-sn-glycerol 3-phosphate O-acyltransferase (n-C14:1), EC 2.3.1.51
   Cis-tetradec-7-enoyl-[acyl-carrier protein] (n-C14:1) + 1-tetradec-7-enoyl-sn-glycerol 3-phosphate => 1,2-ditetradec-7-enoyl-sn-glycerol 3-phosphate + Acyl carrier protein  (cytoplasm)
   Genes: fig|85698.285.peg.5810 or fig|85698.285.peg.5209

6. CDP-diacylglycerol synthetase (n-C14:1), EC 2.7.7.41
   H+ + 1,2-ditetradec-7-enoyl-sn-glycerol 3-phosphate + CTP => CDP-1,2-ditetradec-7-enoylglycerol + Diphosphate  (cytoplasm)
   Genes: fig|85698.285.peg.2264

7. Phosphatidylglycerol synthase (n-C14:1)
   Glycerol 3-phosphate + CDP-1,2-ditetradec-7-enoylglycerol => Phosphatidylglycerophosphate (ditetradec-7-enoyl, n-C14:1) + H+ + CMP  (cytoplasm)
   Genes: fig|85698.285.peg.161

8. Phosphatidylglycerol phosphate phosphatase (n-C14:1)
   Phosphatidylglycerophosphate (ditetradec-7-enoyl, n-C14:1) + H2O => Phosphate + Phosphatidylglycerol (ditetradec-7-enoyl, n-C14:1)  (cytoplasm)
   Genes: fig|85698.285.peg.804

9. Phosphatidylserine syntase (n-C14:1)
   L-Serine + CDP-1,2-ditetradec-7-enoylglycerol => H+ + CMP + Phosphatidylserine (ditetradec-7-enoyl, n-C14:1)  (cytoplasm)
   Genes: fig|85698.285.peg.4977

10. Phosphatidylserine decarboxylase (n-C14:1)
   H+ + Phosphatidylserine (ditetradec-7-enoyl, n-C14:1) => Phosphatidylethanolamine (ditetradec-7-enoyl, n-C14:1) + CO2  (cytoplasm)
   Genes: fig|85698.285.peg.2795

11. Glycerol-3-phosphate acyltransferase (C18:1), EC 2.3.1.15
   Glycerol 3-phosphate + Cis-octadec-11-enoyl-[acyl-carrier protein] (n-C18:1) => 1-octadec-11-enoyl-sn-glycerol 3-phosphate + Acyl carrier protein  (cytoplasm)
   Genes: fig|85698.285.peg.4752

12. 1-octadec-7-enoyl-sn-glycerol 3-phosphate O-acyltransferase (n-C18:1), EC 2.3.1.51
   1-octadec-11-enoyl-sn-glycerol 3-phosphate + Cis-octadec-11-enoyl-[acyl-carrier protein] (n-C18:1) => 1,2-dioctadec-11-enoyl-sn-glycerol 3-phosphate + Acyl carrier protein  (cytoplasm)
   Genes: fig|85698.285.peg.5810 or fig|85698.285.peg.5209

13. CDP-diacylglycerol synthetase (n-C18:1), EC 2.7.7.41
   H+ + 1,2-dioctadec-11-enoyl-sn-glycerol 3-phosphate + CTP => Diphosphate + CDP-1,2-dioctadec-11-enoylglycerol  (cytoplasm)
   Genes: fig|85698.285.peg.2264

14. Phosphatidylglycerol synthase (n-C18:1), EC 2.7.8.5
   Glycerol 3-phosphate + CDP-1,2-dioctadec-11-enoylglycerol => H+ + CMP + Phosphatidylglycerophosphate (dioctadec-11-enoyl, n-C18:1)  (cytoplasm)
   Genes: fig|85698.285.peg.3886

15. Phosphatidylglycerol phosphate phosphatase (n-C18:1), EC 3.1.3.27
   H2O + Phosphatidylglycerophosphate (dioctadec-11-enoyl, n-C18:1) => Phosphate + Phosphatidylglycerol (dioctadec-11-enoyl, n-C18:1)  (cytoplasm)
   Genes: fig|85698.285.peg.804

16. Cyclopropane fatty acid synthase (Phosphatidylglycerol, n-C18:0), EC 2.1.1.79
   2 S-Adenosyl-L-methionine + Phosphatidylglycerol (dioctadec-11-enoyl, n-C18:1) => 2 H+ + 2 S-Adenosyl-L-homocysteine + Cyclopropane phosphatidylglycerol (dioctadec-11,12-cyclo-anoyl, n-C18:0 cyclo)  (cytoplasm)
   Genes: fig|85698.285.peg.3422 or fig|85698.285.peg.4267 or fig|85698.285.peg.2116

17. Phosphatidylserine syntase (n-C18:1), EC 2.7.8.8
   L-Serine + CDP-1,2-dioctadec-11-enoylglycerol => H+ + Phosphatidylserine (dioctadec-11-enoyl, n-C18:1) + CMP  (cytoplasm)
   Genes: fig|85698.285.peg.4977

18. Phosphatidylserine decarboxylase (n-C18:1), EC 4.1.1.65
   H+ + Phosphatidylserine (dioctadec-11-enoyl, n-C18:1) => Phosphatidylethanolamine (dioctadec-11-enoyl, n-C18:1) + CO2  (cytoplasm)
   Genes: fig|85698.285.peg.2795

19. Cyclopropane fatty acid synthase (Phosphatidylethanolamine, n-C18:0), EC 2.1.1.79
   2 S-Adenosyl-L-methionine + Phosphatidylethanolamine (dioctadec-11-enoyl, n-C18:1) => 2 H+ + 2 S-Adenosyl-L-homocysteine + Cyclopropane phosphatidylethanolamine (dioctadec-11,12-cyclo-anoyl, n-C18:0 cyclo)  (cytoplasm)
   Genes: fig|85698.285.peg.3422 or fig|85698.285.peg.4267 or fig|85698.285.peg.2116

20. Glycerol-3-phosphate acyltransferase (C14:0), EC 2.3.1.15
   Glycerol 3-phosphate + Myristoyl-ACP (n-C14:0ACP) => 1-tetradecanoyl-sn-glycerol 3-phosphate + Acyl carrier protein  (cytoplasm)
   Genes: fig|85698.285.peg.4756

21. 1-tetradecanoyl-sn-glycerol 3-phosphate O-acyltransferase (n-C14:0), EC 2.3.1.51
   1-tetradecanoyl-sn-glycerol 3-phosphate + Myristoyl-ACP (n-C14:0ACP) => 1,2-ditetradecanoyl-sn-glycerol 3-phosphate + Acyl carrier protein  (cytoplasm)
   Genes: fig|85698.285.peg.5810 or fig|85698.285.peg.5209

22. CDP-diacylglycerol synthetase (n-C14:0), EC 2.7.7.41
   H+ + CTP + 1,2-ditetradecanoyl-sn-glycerol 3-phosphate => CDP-1,2-ditetradecanoylglycerol + Diphosphate  (cytoplasm)
   Genes: fig|85698.285.peg.2264

23. Phosphatidylglycerol synthase (n-C14:0)
   Glycerol 3-phosphate + CDP-1,2-ditetradecanoylglycerol => H+ + Phosphatidylglycerophosphate (ditetradecanoyl, n-C14:0) + CMP  (cytoplasm)
   Genes: fig|85698.285.peg.3886

24. Phosphatidylglycerol phosphate phosphatase (n-C14:0)
   Phosphatidylglycerophosphate (ditetradecanoyl, n-C14:0) + H2O => Phosphate + Phosphatidylglycerol (ditetradecanoyl, n-C14:0)  (cytoplasm)
   Genes: fig|85698.285.peg.804

25. Glycerol-3-phosphate acyltransferase (C16:0), EC 2.3.1.15
   Glycerol 3-phosphate + Palmitoyl-ACP (n-C16:0ACP) => 1-hexadecanoyl-sn-glycerol 3-phosphate + Acyl carrier protein  (cytoplasm)
   Genes: fig|85698.285.peg.4752

26. 1-hexadecanoyl-sn-glycerol 3-phosphate O-acyltransferase (n-C16:0), EC 2.3.1.51
   1-hexadecanoyl-sn-glycerol 3-phosphate + Palmitoyl-ACP (n-C16:0ACP) => 1,2-dihexadecanoyl-sn-glycerol 3-phosphate + Acyl carrier protein  (cytoplasm)
   Genes: fig|85698.285.peg.5810 or fig|85698.285.peg.5209

27. CDP-diacylglycerol synthetase (n-C16:0), EC 2.7.7.41
   1,2-dihexadecanoyl-sn-glycerol 3-phosphate + H+ + CTP => Diphosphate + CDP-1,2-dihexadecanoylglycerol  (cytoplasm)
   Genes: fig|85698.285.peg.2264

28. Phosphatidylglycerol synthase (n-C16:0), EC 2.7.8.5
   Glycerol 3-phosphate + CDP-1,2-dihexadecanoylglycerol => H+ + Phosphatidylglycerophosphate (dihexadecanoyl, n-C16:0) + CMP  (cytoplasm)
   Genes: fig|85698.285.peg.3886

29. Phosphatidylglycerol phosphate phosphatase (n-C16:0), EC 3.1.3.27
   Phosphatidylglycerophosphate (dihexadecanoyl, n-C16:0) + H2O => Phosphate + Phosphatidylglycerol (dihexadecanoyl, n-C16:0)  (cytoplasm)
   Genes: fig|85698.285.peg.804

30. Phosphatidylserine syntase (n-C16:0), EC 2.7.8.8
   L-Serine + CDP-1,2-dihexadecanoylglycerol => H+ + Phosphatidylserine (dihexadecanoyl, n-C16:0) + CMP  (cytoplasm)
   Genes: fig|85698.285.peg.4977

31. Phosphatidylserine decarboxylase (n-C16:0), EC 4.1.1.65
   H+ + Phosphatidylserine (dihexadecanoyl, n-C16:0) => Phosphatidylethanolamine (dihexadecanoyl, n-C16:0) + CO2  (cytoplasm)
   Genes: fig|85698.285.peg.2795

32. Glycerol-3-phosphate acyltransferase (C16:1), EC 2.3.1.15
   Glycerol 3-phosphate + Cis-hexadec-9-enoyl-[acyl-carrier protein] (n-C16:1) => 1-hexadec-9-enoyl-sn-glycerol 3-phosphate + Acyl carrier protein  (cytoplasm)
   Genes: fig|85698.285.peg.4752

33. 1-hexadec-7-enoyl-sn-glycerol 3-phosphate O-acyltransferase (n-C16:1), EC 2.3.1.51
   Cis-hexadec-9-enoyl-[acyl-carrier protein] (n-C16:1) + 1-hexadec-9-enoyl-sn-glycerol 3-phosphate => 1,2-dihexadec-9-enoyl-sn-glycerol 3-phosphate + Acyl carrier protein  (cytoplasm)
   Genes: fig|85698.285.peg.5810 or fig|85698.285.peg.5209

34. CDP-diacylglycerol synthetase (n-C16:1), EC 2.7.7.41
   H+ + CTP + 1,2-dihexadec-9-enoyl-sn-glycerol 3-phosphate => CDP-1,2-dihexadec-9-enoylglycerol + Diphosphate  (cytoplasm)
   Genes: fig|85698.285.peg.2264

35. Phosphatidylserine syntase (n-C16:1), EC 2.7.8.8
   CDP-1,2-dihexadec-9-enoylglycerol + L-Serine => H+ + Phosphatidylserine (dihexadec-9-enoyl, n-C16:1) + CMP  (cytoplasm)
   Genes: fig|85698.285.peg.4977

36. Phosphatidylserine decarboxylase (n-C16:1), EC 4.1.1.65
   H+ + Phosphatidylserine (dihexadec-9-enoyl, n-C16:1) => Phosphatidylethanolamine (dihexadec-9enoyl, n-C16:1) + CO2  (cytoplasm)
   Genes: fig|85698.285.peg.2795

37. Cyclopropane fatty acid synthase (Phosphatidylethanolamine, n-C16:0), EC 2.1.1.79
   2 S-Adenosyl-L-methionine + Phosphatidylethanolamine (dihexadec-9enoyl, n-C16:1) => 2 H+ + Cyclopropane phosphatidylethanolamine (dihexadec-9,10-cyclo-anoyl, n-C16:0 cyclo) + 2 S-Adenosyl-L-homocysteine  (cytoplasm)
   Genes: fig|85698.285.peg.3422 or fig|85698.285.peg.4267 or fig|85698.285.peg.2116

38. Phosphatidylglycerol synthase (n-C16:1), EC 2.7.8.5
   CDP-1,2-dihexadec-9-enoylglycerol + Glycerol 3-phosphate => H+ + Phosphatidylglycerophosphate (dihexadec-9-enoyl, n-C16:1) + CMP  (cytoplasm)
   Genes: fig|85698.285.peg.3886

39. Phosphatidylglycerol phosphate phosphatase (n-C16:1), EC 3.1.3.27
   Phosphatidylglycerophosphate (dihexadec-9-enoyl, n-C16:1) + H2O => Phosphatidylglycerol (dihexadec-9-enoyl, n-C16:1) + Phosphate  (cytoplasm)
   Genes: fig|85698.285.peg.804

40. Cyclopropane fatty acid synthase (Phosphatidylglycerol, n-C16:0), EC 2.1.1.79
   Phosphatidylglycerol (dihexadec-9-enoyl, n-C16:1) + 2 S-Adenosyl-L-methionine => 2 H+ + 2 S-Adenosyl-L-homocysteine + Cyclopropane phosphatidylglycerol (dihexadec-9,10-cyclo-anoyl, n-C16:0 cyclo)  (cytoplasm)
   Genes: fig|85698.285.peg.3422 or fig|85698.285.peg.4267 or fig|85698.285.peg.2116

41. Glycerol-3-phosphate acyltransferase (C12:0), EC 2.3.1.15
   Glycerol 3-phosphate + Dodecanoyl-ACP (n-C12:0ACP) => 1-dodecanoyl-sn-glycerol 3-phosphate + Acyl carrier protein  (cytoplasm)
   Genes: fig|85698.285.peg.4752

42. 1-tetradecanoyl-sn-glycerol 3-phosphate O-acyltransferase (n-C12:0), EC 2.3.1.51
   Dodecanoyl-ACP (n-C12:0ACP) + 1-dodecanoyl-sn-glycerol 3-phosphate => 1,2-didodecanoyl-sn-glycerol 3-phosphate + Acyl carrier protein  (cytoplasm)
   Genes: fig|85698.285.peg.5810 or fig|85698.285.peg.5209

43. CDP-diacylglycerol synthetase (n-C12:0), EC 2.7.7.41
   H+ + CTP + 1,2-didodecanoyl-sn-glycerol 3-phosphate => CDP-1,2-didodecanoylglycerol + Diphosphate  (cytoplasm)
   Genes: fig|85698.285.peg.2264

44. Phosphatidylglycerol synthase (n-C12:0), EC 2.7.8.5
   CDP-1,2-didodecanoylglycerol + Glycerol 3-phosphate => H+ + CMP + Phosphatidylglycerophosphate (didodecanoyl, n-C12:0)  (cytoplasm)
   Genes: fig|85698.285.peg.3886

45. Phosphatidylglycerol phosphate phosphatase (n-C14:0), EC 3.1.3.27
   H2O + Phosphatidylglycerophosphate (didodecanoyl, n-C12:0) => Phosphate + Phosphatidylglycerol (didodecanoyl, n-C12:0)  (cytoplasm)
   Genes: fig|85698.285.peg.804

46. Phosphatidylserine syntase (n-C12:0), EC 2.7.8.8
   CDP-1,2-didodecanoylglycerol + L-Serine => H+ + Phosphatidylserine (didodecanoyl, n-C12:0) + CMP  (cytoplasm)
   Genes: fig|85698.285.peg.4977

47. Phosphatidylserine decarboxylase (n-C12:0), EC 4.1.1.65
   H+ + Phosphatidylserine (didodecanoyl, n-C12:0) => Phosphatidylethanolamine (didodecanoyl, n-C12:0) + CO2  (cytoplasm)
   Genes: fig|85698.285.peg.2795

48. Acyl-phosphate:glycerol-3-phosphate acyltransferase (C12:0)
   Glycerol 3-phosphate + Dodecanoly-phosphate (n-C12:0) => H+ + Phosphate + 1-dodecanoyl-sn-glycerol 3-phosphate  (cytoplasm)
   Genes: fig|85698.285.peg.2639

49. Acyl-phosphate:glycerol-3-phosphate acyltransferase (C18:0)
   Glycerol 3-phosphate + Octadecanoyl-phosphate (n-C18:0) => H+ + Phosphate + 1-octadecanoyl-sn-glycerol 3-phosphate  (cytoplasm)
   Genes: fig|85698.285.peg.2639

50. 1-octadecanoyl-sn-glycerol 3-phosphate O-acyltransferase (n-C18:0), EC 2.3.1.51
   Octadecanoyl-ACP (n-C18:0ACP) + 1-octadecanoyl-sn-glycerol 3-phosphate => 1,2-dioctadecanoyl-sn-glycerol 3-phosphate + Acyl carrier protein  (cytoplasm)
   Genes: fig|85698.285.peg.5810 or fig|85698.285.peg.5209

51. CDP-diacylglycerol synthetase (n-C18:0), EC 2.7.7.41
   H+ + CTP + 1,2-dioctadecanoyl-sn-glycerol 3-phosphate => CDP-1,2-dioctadecanoylglycerol + Diphosphate  (cytoplasm)
   Genes: fig|85698.285.peg.2264

52. Phosphatidylserine syntase (n-C18:0), EC 2.7.8.8
   L-Serine + CDP-1,2-dioctadecanoylglycerol => H+ + Phosphatidylserine (dioctadecanoyl, n-C18:0) + CMP  (cytoplasm)
   Genes: fig|85698.285.peg.4977

53. Phosphatidylserine decarboxylase (n-C18:0), EC 4.1.1.65
   H+ + Phosphatidylserine (dioctadecanoyl, n-C18:0) => Phosphatidylethanolamine (dioctadecanoyl, n-C18:0) + CO2  (cytoplasm)
   Genes: fig|85698.285.peg.2795

54. Acyl-phosphate:glycerol-3-phosphate acyltransferase (C16:1)
   Glycerol 3-phosphate + Hexadecanoyl-phosphate (n-C16:1) => H+ + Phosphate + 1-hexadec-9-enoyl-sn-glycerol 3-phosphate  (cytoplasm)
   Genes: fig|85698.285.peg.2639

55. Acyl-phosphate:glycerol-3-phosphate acyltransferase (C16:0)
   Glycerol 3-phosphate + Hexadecanoyl-phosphate (n-C16:0) => H+ + 1-hexadecanoyl-sn-glycerol 3-phosphate + Phosphate  (cytoplasm)
   Genes: fig|85698.285.peg.2639

56. Acyl-phosphate:glycerol-3-phosphate acyltransferase (C18:1)
   Glycerol 3-phosphate + Octadecanoyl-phosphate (n-C18:1) => 1-octadec-11-enoyl-sn-glycerol 3-phosphate + H+ + Phosphate  (cytoplasm)
   Genes: fig|85698.285.peg.2639

57. Acyl-phosphate:glycerol-3-phosphate acyltransferase (C14:1)
   Glycerol 3-phosphate + Tetradecanoyl-phosphate (n-C14:1) => H+ + Phosphate + 1-tetradec-7-enoyl-sn-glycerol 3-phosphate  (cytoplasm)
   Genes: fig|85698.285.peg.2639

58. Acyl-phosphate:glycerol-3-phosphate acyltransferase (C14:0)
   Glycerol 3-phosphate + Tetradecanoyl-phosphate (n-C14:0) => H+ + Phosphate + 1-tetradecanoyl-sn-glycerol 3-phosphate  (cytoplasm)
   Genes: fig|85698.285.peg.2639

59. Glycerol-3-phosphate acyltransferase (C18:0), EC 2.3.1.15
   Glycerol 3-phosphate + Octadecanoyl-ACP (n-C18:0ACP) => 1-octadecanoyl-sn-glycerol 3-phosphate + Acyl carrier protein  (cytoplasm)
   Genes: fig|85698.285.peg.2639

60. Glycerophosphodiester phosphodiesterase (Glycerophosphoinositol), EC 3.1.4.44
   H2O + Sn-Glycero-3-phospho-1-inositol => H+ + Glycerol 3-phosphate + Myo-Inositol  (cytoplasm)
   Genes: fig|85698.285.peg.2660

61. Glycerophosphodiester phosphodiesterase (Glycerophosphocholine), EC 3.1.4.46, 3.1.4.2
   H2O + Sn-Glycero-3-phosphocholine => H+ + Choline + Glycerol 3-phosphate  (periplasm)
   Genes: fig|85698.285.peg.2660

62. Glycerophosphodiester phosphodiesterase (Glycerophosphoserine), EC 3.1.4.46
   H2O + Glycerophosphoserine => H+ + L-Serine + Glycerol 3-phosphate  (periplasm)
   Genes: fig|85698.285.peg.2660

63. Glycerophosphodiester phosphodiesterase (Glycerophosphoglycerol), EC 3.1.4.46
   Glycerophosphoglycerol + H2O => H+ + Glycerol 3-phosphate + Glycerol  (cytoplasm)
   Genes: fig|85698.285.peg.2660

64. Lysophospholipase L2 (2-acylglycerophosphoethanolamine, n-C18:0), EC 3.1.1.5
   H2O + 2-Acyl-sn-glycero-3-phosphoethanolamine (n-C18:0) => H+ + Octadecanoate (n-C18:0) + Sn-Glycero-3-phosphoethanolamine  (cytoplasm)
   Genes: fig|85698.285.peg.5648

65. Glycerophosphodiester phosphodiesterase (Glycerophosphoethanolamine), EC 3.1.4.46, 3.1.4.2
   Sn-Glycero-3-phosphoethanolamine + H2O => H+ + Glycerol 3-phosphate + Ethanolamine  (cytoplasm)
   Genes: fig|85698.285.peg.2660

66. 2-acyl-glycerophospho-glycerol acyltransferase (n-C18:0)
   Octadecanoate (n-C18:0) + 2-Acyl-sn-glycero-3-phosphoglycerol (n-C18:0) + ATP => Diphosphate + Phosphatidylglycerol (dioctadecanoyl, n-C18:0) + AMP  (cytoplasm)
   Genes: fig|85698.285.peg.5790

67. 2-acyl-glycerophospho-ethanolamine acyltransferase (n-C18:0), EC 2.3.1.40
   Octadecanoate (n-C18:0) + ATP + 2-Acyl-sn-glycero-3-phosphoethanolamine (n-C18:0) => Diphosphate + Phosphatidylethanolamine (dioctadecanoyl, n-C18:0) + AMP  (cytoplasm)
   Genes: fig|85698.285.peg.5344 or fig|85698.285.peg.4020 or fig|85698.285.peg.3919 or fig|85698.285.peg.2434 or fig|85698.285.peg.1344 or fig|85698.285.peg.5790

68. Apolipoprotein N-acyltransferase (phosphatidylethanolamine, periplasm)
   Applipoprotein + Phosphatidylethanolamine (dihexadecanoyl, n-C16:0) => Lipoprotein + 2-Acyl-sn-glycero-3-phosphoethanolamine (n-C16:0)  (periplasm)
   Genes: fig|85698.285.peg.1221

69. Phosphatidylglycerol phosphate phosphatase (periplasm, n-C14:0)
   H2O + Phosphatidylglycerophosphate (ditetradecanoyl, n-C14:0) => Phosphatidylglycerol (ditetradecanoyl, n-C14:0) + Phosphate  (periplasm)
   Genes: fig|85698.285.peg.804

70. Cardiolipin synthase (periplasmic, n-C14:0)
   2 Phosphatidylglycerol (ditetradecanoyl, n-C14:0) <=> Cardiolipin (tetratetradecanoyl, n-C14:0) + Glycerol  (periplasm)
   Genes: fig|85698.285.peg.163 or fig|85698.285.peg.4146

71. Cardiolipin synthase (periplasmic, n-C18:1)
   2 Phosphatidylglycerol (dioctadec-11-enoyl, n-C18:1) <=> Glycerol + Cardiolipin (tetraoctadec-11-enoyl, n-C18:1)  (periplasm)
   Genes: fig|85698.285.peg.4146

72. Cardiolipin synthase (periplasmic, n-C14:1)
   2 Phosphatidylglycerol (ditetradec-7-enoyl, n-C14:1) <=> Cardiolipin (tetratetradec-7-enoyl, n-C14:1) + Glycerol  (periplasm)
   Genes: fig|85698.285.peg.163 or fig|85698.285.peg.4146

73. Cardiolipin synthase (periplasmic, n-C16:1)
   2 Phosphatidylglycerol (dihexadec-9-enoyl, n-C16:1) <=> Glycerol + Cardiolipin (tetrahexadec-9-enoyl, n-C16:1)  (periplasm)

74. Cardiolipin hydrolase (periplasm, n-C16:1)
   H2O + Cardiolipin (tetrahexadec-9-enoyl, n-C16:1) => H+ + 1,2-dihexadec-9-enoyl-sn-glycerol 3-phosphate + Phosphatidylglycerol (dihexadec-9-enoyl, n-C16:1)  (periplasm)

75. Cardiolipin synthase (periplasmic, n-C16:0)
   2 Phosphatidylglycerol (dihexadecanoyl, n-C16:0) <=> Glycerol + Cardiolipin (tetrahexadecanoyl, n-C16:0)  (periplasm)

76. Phosphatidylglycerol phosphate phosphatase (periplasm, n-C14:1)
   H2O + Phosphatidylglycerophosphate (ditetradec-7-enoyl, n-C14:1) => Phosphatidylglycerol (ditetradec-7-enoyl, n-C14:1) + Phosphate  (periplasm)
   Genes: fig|85698.285.peg.804

77. Phospholipase A2 (phosphatidylglycerol, n-C14:1) (periplasm)
   H2O + Phosphatidylglycerol (ditetradec-7-enoyl, n-C14:1) => H+ + Tetradecenoate (n-C14:1) + 1-Acyl-sn-glycero-3-phosphoglycerol (n-C14:1)  (periplasm)
   Genes: fig|85698.285.peg.4200

78. Lysophospholipase L1 (2-acylglycerophosphoglycerol, n-C14:1) (periplasm)
   H2O + 1-Acyl-sn-glycero-3-phosphoglycerol (n-C14:1) => H+ + Tetradecenoate (n-C14:1) + Glycerophosphoglycerol  (periplasm)
   Genes: fig|85698.285.peg.2663

79. Glycerophosphodiester phosphodiesterase (Glycerophosphoglycerol), EC 3.1.4.46
   H2O + Glycerophosphoglycerol => H+ + Glycerol + Glycerol 3-phosphate  (periplasm)
   Genes: fig|85698.285.peg.2660

80. Phosphatidylglycerol phosphate phosphatase (periplasm, n-C16:0), EC 3.1.3.27
   H2O + Phosphatidylglycerophosphate (dihexadecanoyl, n-C16:0) => Phosphatidylglycerol (dihexadecanoyl, n-C16:0) + Phosphate  (periplasm)
   Genes: fig|85698.285.peg.804